One subsystem of Lactobacillus rhamnosus strain Lrh27 (Tjmoutinho/Lactobacillus), a genome-scale metabolic model of Lacticaseibacillus rhamnosus: 3 reactions and 1 gene.
The model file names no subsystems; reactions are grouped by the subsystem or pathway that their identifiers have in BiGG, VMH, KEGG or MetaCyc, so a group may be only a fragment of its pathway.

reaction | equation | compartment | EC | gene rule | PMID
rxn07875 | H2O + NAD + Geranial ⇌ NADH + 2 H+ + Geranic acid | cytosol | 1.2.1.-, 1.2.1.86 | 47715_._159_._peg_._908 | -
rxn07876 | H2O + NAD + (R)-(+)-Citronellal ⇌ NADH + 2 H+ + Citronellate | cytosol | 1.2.1.- | 47715_._159_._peg_._908 | -
rxn07885 | H2O + NAD + (S)-(-)-Citronellal ⇌ NADH + 2 H+ + Citronellate | cytosol | 1.2.1.- | 47715_._159_._peg_._908 | -

Subsystem: Geraniol degradation